Pathway: Acarbose and validamycin biosynthesis - Arthrobacter sp. 'calajunan' LS16
KEGG pathway arl00525
Organism: Arthrobacter sp. 'calajunan' LS16 (Prokaryotes > Bacteria > Actinomycetota > Arthrobacter)
Derived from the reference map by orthology, which does not show that the pathway is active here.
Class: Metabolism > Biosynthesis of other secondary metabolites

Reactions
* D-Glucose 1-phosphate => dTDP-glucose. dTTP + D-Glucose 1-phosphate <=> Diphosphate + dTDP-glucose (R02328, EC 2.7.7.24). Catalysed by glucose-1-phosphate thymidylyltransferase: AFL94_06955.
* dTDP-glucose => dTDP-4-oxo-6-deoxy-D-glucose. dTDP-glucose <=> dTDP-4-oxo-6-deoxy-D-glucose + H2O (R06513, EC 4.2.1.46). Catalysed by dTDP-glucose 4,6-dehydratase: AFL94_06960.

Compounds on the reference map, across all species
D-Glucose 1-phosphate; dTDP-glucose; dTDP-4-amino-4,6-dideoxy-D-glucose; Acarbose; dTDP-4-oxo-6-deoxy-D-glucose; Validamycin A; 2-epi-5-epi-Valiolone; 2-epi-5-epi-Valiolone 7-phosphate; 5-epi-Valiolone 7-phosphate; 5-epi-Valiolone; 2-Keto-5-epi-valiolone; Valienone; Valienone 7-phosphate; Salbostatin; Cetoniacytone A; Validoxylamine A; alpha-D-Sedoheptulopyranose 7-phosphate; Acarbose 7IV-phosphate; 5-epi-Valiolol 7-phosphate; 1-epi-Valienol 7-phosphate; 1,7-Diphospho-1-epi-valienol; NDP-1-epi-valienol 7-phosphate; dTDP-acarviose-7-phosphate; 1-epi-Valienol 1-phosphate; NDP-1-epi-valienol; Salbostatin 6'-phosphate; Validamine 7-phosphate; Validone 7-phosphate; Validoxylamine A 7'-phosphate; 2-Amino-5-epi-valiolone; 2-Aminovalienone; Cetoniacytone B; Validamycin B; Valienol 1-phosphate; GDP-valienol; Valienol 7-phosphate

Related pathways
* Pentose phosphate pathway; Amino sugar and nucleotide sugar metabolism
